A KEGG organism pathway
Organism: Chlamydia trachomatis L2b/CV204 (Prokaryotes > Bacteria > Chlamydiota > Chlamydia)
Projected from a reference pathway through KEGG orthologs, so not all of it need apply to this organism.

## Reactions
  Nicotinate D-ribonucleotide => Nicotinate D-ribonucleoside. Nicotinate D-ribonucleotide + H2O <=> Nicotinate D-ribonucleoside + Orthophosphate (R03346, EC 3.1.3.5). Catalysed by 5'/3'-nucleotidase: L2BCV204_00221.
  Nicotinamide D-ribonucleotide => Nicotinamide-beta-riboside. Nicotinamide D-ribonucleotide + H2O <=> Nicotinamide-beta-riboside + Orthophosphate (R02323, EC 3.1.3.5). Catalysed by 5'/3'-nucleotidase: L2BCV204_00221.

This pathway is Nicotinate and nicotinamide metabolism - Chlamydia trachomatis L2b/CV204.
KEGG pathway ctrv00760
Class: Metabolism > Metabolism of cofactors and vitamins
